One subsystem of Path2Models BMID000000142788, a genome-scale metabolic model of Bordetella bronchiseptica 253: 13 reactions and 30 genes.
The model assigns no subsystems; reactions are grouped by the KEGG pathway of their KEGG reaction, so a group may be only a fragment of its pathway. Arrows are two-way because the pipeline did not curate directions.

1. (S)-3-Hydroxybutanoyl-CoA hydro-lyase, EC 4.2.1.-, 4.2.1.116, 4.2.1.17, 4.2.1.55
   H2O + crotonoyl-CoA(4-) ⇌ (S)-3-hydroxybutanoyl-CoA(4-)  (intracellular)
   Genes: BN112_1721 or BN112_2326 or BN112_2673 or BN112_2810 or BN112_3050 or BN112_3809 or BN112_3834 or BN112_3939 or BN112_4321 or BN112_3667 or BN112_3719 or BN112_4111

2. 2,3-dihydroxybenzoate carboxy-lyase, EC 4.1.1.46
   H(+) + 2,3-dihydroxybenzoate ⇌ CO(2) + catechol  (intracellular)
   Genes: BN112_3146

3. Anthranilate,NADH:oxygen oxidoreductase (1,2-hydroxylating, deaminating, decarboxylating), EC 1.14.12.1
   3 H(+) + NADH(2-) + anthranilate + dioxygen ⇌ CO(2) + NH4(+) + catechol + NAD(+)  (intracellular)
   Genes: BN112_1865 or BN112_1866 or BN112_1870 or BN112_3138 or BN112_3140

4. Anthranilate,NADPH:oxygen oxidoreductase (1,2-hydroxylating, deaminating, decarboxylating), EC 1.14.12.1
   3 H(+) + anthranilate + dioxygen + NADPH ⇌ CO(2) + NH4(+) + catechol + NADP(+)  (intracellular)
   Genes: BN112_1865 or BN112_1866 or BN112_1870 or BN112_3138 or BN112_3140

5. anthranilyl-CoA,NADH:oxygen oxidoreductase (de-aromatizing), EC 1.14.13.40
   H2O + 2 NADP(+) + 2-Amino-5-oxo-cyclohex-1-enecarboxy-CoA ⇌ H(+) + anthraniloyl-CoA(4-) + dioxygen + 2 NADPH  (intracellular)
   Genes: BN112_4005

6. anthranilyl-CoA,NADH:oxygen oxidoreductase (de-aromatizing), EC 1.14.13.40
   H2O + 2 NAD(+) + 2-Amino-5-oxo-cyclohex-1-enecarboxy-CoA ⇌ H(+) + 2 NADH(2-) + anthraniloyl-CoA(4-) + dioxygen  (intracellular)
   Genes: BN112_4005

7. Anthranilate:CoA ligase (AMP-forming), EC 6.2.1.32
   diphosphate(3-) + anthraniloyl-CoA(4-) + AMP ⇌ CoA + anthranilate + ATP  (intracellular)
   Genes: BN112_4009

8. vanillate:oxygen oxidoreductase (demethylating), EC 1.14.13.82
   H2O + 3,4-dihydroxybenzoate + formaldehyde + NAD(+) ⇌ H(+) + NADH(2-) + dioxygen + vanillate  (intracellular)
   Genes: BN112_3650 or BN112_4100

9. R07668, EC 2.1.1.-
   H(+) + cob(I)alamin + vanillate ⇌ 3,4-dihydroxybenzoate + Methylcobalamin  (intracellular)
   Genes: BN112_3650 or BN112_4100

10. RXN-2.c, EC 2.1.1.-
   3,4-dihydroxybenzoate + 5-methyltetrahydrofolate(2-) ⇌ (6S)-5,6,7,8-tetrahydrofolate + vanillate  (intracellular)
   Genes: BN112_3650 or BN112_4100

11. Acylamide aminohydrolase, EC 3.5.1.13, 3.5.1.4, 3.5.5.1
   H2O + benzamide ⇌ NH4(+) + benzoate  (intracellular)
   Genes: BN112_0310 or BN112_1002 or BN112_1185 or BN112_2801 or BN112_3442 or BN112_4292

12. Benzoyl phosphate phosphohydrolase, EC 3.6.1.7
   H2O + Benzoyl phosphate ⇌ 2 H(+) + benzoate + phosphate  (intracellular)
   Genes: BN112_3444

13. 4-Hydroxybenzoate:CoA ligase (AMP-forming), EC 6.2.1.27
   diphosphate(3-) + AMP + 4-hydroxybenzoyl-CoA(4-) ⇌ CoA + 4-hydroxybenzoate + ATP  (intracellular)
   Genes: BN112_4010

Genes: BN112_1721, BN112_2326, BN112_2673, BN112_2810, BN112_3050, BN112_3809, BN112_3834, BN112_3939, BN112_4321, BN112_3667, BN112_3719, BN112_4111, BN112_3146, BN112_3650, BN112_4100, BN112_4005, BN112_4009, BN112_1865, BN112_1866, BN112_1870, BN112_3138, BN112_3140, BN112_3444, BN112_0310, BN112_1002, BN112_1185, BN112_2801, BN112_3442, BN112_4292, BN112_4010

Subsystem: Aminobenzoate degradation